iEco1288_CFT073 (cslavenc/allofbiologyateth): Glutamate Metabolism
Organism: an organism or community that the file does not name
4 reactions and 7 genes.

1. glutaminase (r_GLUN), EC 3.5.1.2
   L-Glutamine + H2O → Ammonium + L-Glutamate  (cytosol)
   Genes: (c2217) or (c0605) or (c1947)

2. Glutamate Decarboxylase (r_GLUDC), EC 4.1.1.15
   H+ + L-Glutamate → 4-Aminobutanoate + CO2  (cytosol)
   Genes: (c4328) or (c1922)

3. glutamate dehydrogenase (NADP) (r_GLUDY), EC 1.4.1.4
   NADP+ + H2O + L-Glutamate ⇌ 2-Oxoglutarate + NADPH + H+ + Ammonium  (cytosol)
   Genes: c2162

4. glutaminase (r_GLUNPP), EC 3.5.1.2
   H2O + L-Glutamine → Ammonium + L-Glutamate  (periplasm)
   Genes: c3543